Path2Models BMID000000142135: Sulfur metabolism
Organism: Helicobacter pylori (strain 35A)
2 reactions and 2 genes.
The model assigns no subsystems; reactions are grouped by the KEGG pathway of their KEGG reaction, so a group may be only a fragment of its pathway. Arrows are two-way because the pipeline did not curate directions.

- acetate + L-cysteine zwitterion <-> O-acetyl-L-serine zwitterion + hydrogen sulfide in the intracellular. O3-acetyl-L-serine:hydrogen-sulfide 2-amino-2-carboxyethyltransferase (EC 2.5.1.47, 2.5.1.49, 2.5.1.65, 4.2.99.8), encoded by HMPREF4655_20347.
- CoA + O-acetyl-L-serine zwitterion <-> acetyl-CoA(4-) + L-serine in the intracellular. acetyl-CoA:L-serine O-acetyltransferase (EC 2.3.1.30), encoded by HMPREF4655_21400.